Cardiolipin Biosynthesis CL(18:4(6Z,9Z,12Z,15Z)/20:3(11Z,14Z,17Z)/20:4(5Z,8Z,11Z,14Z)/22:5(7Z,10Z,13Z,16Z,19Z)) (SMP0248357)

Organism: Homo sapiens
Category: Metabolite Pathway / Metabolic

Summary
Cardiolipin (CL) is an important component of the inner mitochondrial membrane where it constitutes about 20% of the total lipid composition. It is essential for the optimal function of numerous enzymes that are involved in mitochondrial energy metabolism (Wikipedia). Cardiolipin biosynthesis occurs mainly in the mitochondria, but there also exists an alternative synthesis route for CDP-diacylglycerol that takes place in the endoplasmic reticulum. This second route may supplement this pathway. All membrane-localized enzymes are coloured dark green in the image. First, dihydroxyacetone phosphate (or glycerone phosphate) from glycolysis is used by the cytosolic enzyme glycerol-3-phosphate dehydrogenase [NAD(+)] to synthesize sn-glycerol 3-phosphate. Second, the mitochondrial outer membrane enzyme glycerol-3-phosphate acyltransferase esterifies an acyl-group to the sn-1 position of sn-glycerol 3-phosphate to form 1-acyl-sn-glycerol 3-phosphate (lysophosphatidic acid or LPA). Third, the enzyme 1-acyl-sn-glycerol-3-phosphate acyltransferase converts LPA into phosphatidic acid (PA or 1,2-diacyl-sn-glycerol 3-phosphate) by esterifying an acyl-group to the sn-2 position of the glycerol backbone. PA is then transferred to the inner mitochondrial membrane to continue cardiolipin synthesis. Fourth, magnesium-dependent phosphatidate cytidylyltransferase catalyzes the conversion of PA into CDP-diacylglycerol. Fifth, CDP-diacylglycerol--glycerol-3-phosphate 3-phosphatidyltransferase synthesizes phosphatidylglycerophosphate (PGP). Sixth, phosphatidylglycerophosphatase and protein-tyrosine phosphatase dephosphorylates PGP to form phosphatidylglycerol (PG). Last, cardiolipin synthase catalyzes the synthesis of cardiolipin by transferring a phosphatidyl group from a second CDP-diacylglycerol to PG. It requires a divalent metal cation cofactor.

Reactions among these elements
1. Dihydroxyacetone phosphate + NADH => Glycerol 3-phosphate + NAD; enzyme: Glycerol-3-phosphate dehydrogenase [NAD(+)], cytoplasmic (GPD1)
2. Stearidonoyl-CoA + Glycerol 3-phosphate => Coenzyme A + LysoPA(18:4(6Z,9Z,12Z,15Z)/0:0); enzyme: Glycerol-3-phosphate acyltransferase (GPAM)

Proteins
Glycerol-3-phosphate dehydrogenase [NAD(+)], cytoplasmic (GPD1, P21695); 1-Acyl-sn-glycerol-3-phosphate acyltransferase epsilon (AGPAT5, Q9NUQ2); Phosphatidate cytidylyltransferase 2 (CDS2, O95674); CDP-diacylglycerol--glycerol-3-phosphate 3-phosphatidyltransferase, mitochondrial (PGS1, Q32NB8); Phosphatidylglycerophosphatase and protein-tyrosine phosphatase 1 (PTPMT1, Q8WUK0); Cardiolipin synthase (CRLS1, Q9UJA2); Glycerol-3-phosphate acyltransferase

Genes in the diagram
GPAM

Metabolites
CDP-DG(20:4(5Z,8Z,11Z,14Z)/22:5(7Z,10Z,13Z,16Z,19Z)); Coenzyme A; Cytidine monophosphate; Cytidine triphosphate; Dihydroxyacetone phosphate; Eicosatrienoyl-CoA; Glycerol 3-phosphate; Hydrogen Ion; LysoPA(18:4(6Z,9Z,12Z,15Z)/0:0); NAD; NADH; PG(16:0/16:0); Phosphate; Pyrophosphate; Stearidonoyl-CoA; Water

References
PMID 16678169, PMID 21173190, PMID 22409430, PMID 18238778, PMID 16460752, PMID 24549054, PMID 7772607, PMID 14702039, PMID 17974005